# Cardiolipin Biosynthesis CL(14:0/18:2(9Z,12Z)/22:5(4Z,7Z,10Z,13Z,16Z)/18:4(6Z,9Z,12Z,15Z)) (SMP0201247, PW202940)

Organism: Homo sapiens
Category: Metabolic

## Description
Cardiolipin (CL) is an important component of the inner mitochondrial membrane where it constitutes about 20% of the total lipid composition. It is essential for the optimal function of numerous enzymes that are involved in mitochondrial energy metabolism (Wikipedia). Cardiolipin biosynthesis occurs mainly in the mitochondria, but there also exists an alternative synthesis route for CDP-diacylglycerol that takes place in the endoplasmic reticulum. This second route may supplement this pathway. All membrane-localized enzymes are coloured dark green in the image. First, dihydroxyacetone phosphate (or glycerone phosphate) from glycolysis is used by the cytosolic enzyme glycerol-3-phosphate dehydrogenase [NAD(+)] to synthesize sn-glycerol 3-phosphate. Second, the mitochondrial outer membrane enzyme glycerol-3-phosphate acyltransferase esterifies an acyl-group to the sn-1 position of sn-glycerol 3-phosphate to form 1-acyl-sn-glycerol 3-phosphate (lysophosphatidic acid or LPA). Third, the enzyme 1-acyl-sn-glycerol-3-phosphate acyltransferase converts LPA into phosphatidic acid (PA or 1,2-diacyl-sn-glycerol 3-phosphate) by esterifying an acyl-group to the sn-2 position of the glycerol backbone. PA is then transferred to the inner mitochondrial membrane to continue cardiolipin synthesis. Fourth, magnesium-dependent phosphatidate cytidylyltransferase catalyzes the conversion of PA into CDP-diacylglycerol. Fifth, CDP-diacylglycerol--glycerol-3-phosphate 3-phosphatidyltransferase synthesizes phosphatidylglycerophosphate (PGP). Sixth, phosphatidylglycerophosphatase and protein-tyrosine phosphatase dephosphorylates PGP to form phosphatidylglycerol (PG). Last, cardiolipin synthase catalyzes the synthesis of cardiolipin by transferring a phosphatidyl group from a second CDP-diacylglycerol to PG. It requires a divalent metal cation cofactor.

## Reactions among these elements
1. Dihydroxyacetone phosphate + NADH => Glycerol 3-phosphate + NAD; catalyst: Glycerol-3-phosphate dehydrogenase [NAD(+)], cytoplasmic (GPD1)
2. CDP-DG(14:0/18:2(9Z,12Z)) + Glycerol 3-phosphate => PGP(14:0/18:2(9Z,12Z)) + Cytidine monophosphate; catalyst: CDP-diacylglycerol--glycerol-3-phosphate 3-phosphatidyltransferase, mitochondrial
3. Tetradecanoyl-CoA  + Glycerol 3-phosphate => Coenzyme A + LysoPA(14:0/0:0); catalyst: Glycerol-3-phosphate acyltransferase (GPAM), glycerol-3-phosphate acyltransferase
4. LysoPA(14:0/0:0) + Linoleoyl-CoA => Coenzyme A + PA(14:0/18:2(9Z,12Z)); catalyst: 1-Acyl-sn-glycerol-3-phosphate acyltransferase epsilon

## Proteins
Glycerol-3-phosphate dehydrogenase [NAD(+)], cytoplasmic (GPD1, P21695); 1-Acyl-sn-glycerol-3-phosphate acyltransferase epsilon (AGPAT5, Q9NUQ2); Phosphatidate cytidylyltransferase 2 (CDS2, O95674); CDP-diacylglycerol--glycerol-3-phosphate 3-phosphatidyltransferase, mitochondrial (PGS1, Q32NB8); Phosphatidylglycerophosphatase and protein-tyrosine phosphatase 1 (PTPMT1, Q8WUK0); Cardiolipin synthase (CRLS1, Q9UJA2); Glycerol-3-phosphate acyltransferase

## Genes in the diagram
GPAM

## Metabolites
CDP-DG(14:0/18:2(9Z,12Z)); Coenzyme A; Cytidine monophosphate; Cytidine triphosphate; Dihydroxyacetone phosphate; Glycerol 3-phosphate; Hydrogen Ion; Linoleoyl-CoA; LysoPA(14:0/0:0); NAD; NADH; PA(14:0/18:2(9Z,12Z)); PG(16:0/16:0); PGP(14:0/18:2(9Z,12Z)); Phosphate; Pyrophosphate; Tetradecanoyl-CoA ; Water

## References
PMID 16678169, PMID 21173190, PMID 22409430, PMID 18238778, PMID 24549054, PMID 7772607, PMID 14702039, PMID 17974005